Exchange and demand reactions in Spiroplasma apis B31
Subsystem of KBase model GCF_000500935.1, a genome-scale metabolic model of Spiroplasma apis B31. It holds 62 reactions.

Boundary reactions, extracellular space, leaves the system: CELB; Gly-Gln; CO2; L-Arginine; Gly-Tyr; Gly-Phe; Ornithine; ala-L-asp-L; Thyminose; Gly-Leu; Gly-Cys; ala-L-glu-L; Salicin; Sorbitol; Dulcose; D-Mannose; Hg2+; gly-glu-L; D-Mannitol; Sucrose; met-L-ala-L; Maltose; HYXN; Ala-His; Uracil; Ursin; Gly-Met; Cys-Gly; Spermidine; ala-L-Thr-L; D-Ribose; Ala-Gln; Cd2+; gly-pro-L; L-alanylglycine; Ala-Leu; Glycerol; gly-asn-L; GLUM; gly-asp-L; Putrescine; Pb; N-Acetyl-D-glucosamine; TRHL; D-Fructose.
Boundary reactions, extracellular space, both ways: Co2+; Mg; Zn2+; Mn2+; Cl-; fe3; D-Glucose; NH3; Phosphate; Ca2+; K+; O2; H+; H2O; Cu2+; Sulfate.
Boundary reactions, cytosol, leaves the system: Biomass.